Path2Models BMID000000140678: genome-scale metabolic model of Brevibacillus brevis (strain 47 / JCM 6285 / NBRC 100599)
Generated automatically from KEGG and MetaCyc with the SuBliMinaL Toolbox for the Path2Models project (PMID 24180668). The file also holds 1933 placeholder transport steps without genes, one for each metabolite, which are not listed.

The model has 2006 reactions, 3803 metabolites and 1685 genes. Metabolites by compartment: intracellular 1885, extracellular 1885, biomass 33.
The model assigns no subsystems; reactions are grouped by the KEGG pathway of their KEGG reaction, so a group may be only a fragment of its pathway. Arrows are two-way because the pipeline did not curate directions.

Subsystems (reactions, genes):
- Reactions with no subsystem: 763, 588
- Purine metabolism: 97, 115
- Pyrimidine metabolism: 83, 94
- Arginine and proline metabolism: 57, 113
- Porphyrin and chlorophyll metabolism: 48, 63
- Glycolysis / Gluconeogenesis: 46, 88
- Amino sugar and nucleotide sugar metabolism: 45, 73
- Cysteine and methionine metabolism: 45, 76
- Fatty acid biosynthesis: 44, 33
- Pyruvate metabolism: 42, 91
- Carbon fixation pathways in prokaryotes: 33, 82
- Glycine, serine and threonine metabolism: 32, 75
- Alanine, aspartate and glutamate metabolism: 32, 70
- Valine, leucine and isoleucine degradation: 31, 43
- Glyoxylate and dicarboxylate metabolism: 31, 54
- Butanoate metabolism: 30, 59
- Phenylalanine, tyrosine and tryptophan biosynthesis: 30, 39
- Folate biosynthesis: 29, 26
- One carbon pool by folate: 28, 28
- Methane metabolism: 27, 62
- Tryptophan metabolism: 27, 41
- Pentose phosphate pathway: 26, 38
- Citrate cycle (TCA cycle): 26, 48
- Aminoacyl-tRNA biosynthesis: 26, 55
- Fatty acid degradation: 25, 41
- Pantothenate and CoA biosynthesis: 24, 42
- Valine, leucine and isoleucine biosynthesis: 24, 26
- Phenylalanine metabolism: 24, 46
- Nicotinate and nicotinamide metabolism: 24, 28
- Fructose and mannose metabolism: 22, 36
- Galactose metabolism: 22, 16
- Propanoate metabolism: 22, 33
- Tyrosine metabolism: 22, 20
- Glycerophospholipid metabolism: 21, 39
- Carbon fixation in photosynthetic organisms: 20, 31
- Lysine biosynthesis: 20, 43
- Fatty acid elongation: 19, 14
- Histidine metabolism: 19, 38
- Glutathione metabolism: 18, 19
- Nitrogen metabolism: 18, 30
- Biotin metabolism: 18, 23
- Terpenoid backbone biosynthesis: 17, 27
- Ubiquinone and other terpenoid-quinone biosynthesis: 17, 15
- Thiamine metabolism: 16, 19
- Benzoate degradation: 15, 35
- Peptidoglycan biosynthesis: 15, 34
- Starch and sucrose metabolism: 14, 23
- beta-Alanine metabolism: 14, 19
- Aminobenzoate degradation: 13, 14
- Sulfur metabolism: 13, 27
- Glycerolipid metabolism: 13, 24
- Selenocompound metabolism: 13, 22
- Riboflavin metabolism: 12, 12
- Lysine degradation: 10, 20
- Vitamin B6 metabolism: 10, 5
- alpha-Linolenic acid metabolism: 9, 9
- Biosynthesis of unsaturated fatty acids: 8, 17
- Cyanoamino acid metabolism: 8, 19
- Xylene degradation: 8, 14
- D-Glutamine and D-glutamate metabolism: 7, 27
- Chloroalkane and chloroalkene degradation: 7, 8
- Inositol phosphate metabolism: 6, 9
- C5-Branched dibasic acid metabolism: 6, 11
- D-Arginine and D-ornithine metabolism: 6, 1
- Steroid degradation: 6, 0
- Pentose and glucuronate interconversions: 5, 13
- Ascorbate and aldarate metabolism: 5, 11
- Taurine and hypotaurine metabolism: 5, 15
- Styrene degradation: 5, 9
- Dioxin degradation: 5, 14
- Streptomycin biosynthesis: 5, 10
- Synthesis and degradation of ketone bodies: 4, 9
- Glucosinolate biosynthesis: 4, 3
- Geraniol degradation: 4, 3
- Phosphonate and phosphinate metabolism: 4, 7
- Lipoic acid metabolism: 4, 5
- Tropane, piperidine and pyridine alkaloid biosynthesis: 3, 3
- Isoquinoline alkaloid biosynthesis: 3, 3
- D-Alanine metabolism: 3, 10
- Arachidonic acid metabolism: 3, 7
- Sphingolipid metabolism: 3, 3
- Limonene and pinene degradation: 3, 5
- Phenylpropanoid biosynthesis: 3, 1
- Retinol metabolism: 3, 3
- Novobiocin biosynthesis: 2, 4
- Caprolactam degradation: 2, 7
- Butirosin and neomycin biosynthesis: 2, 4
- Polyketide sugar unit biosynthesis: 2, 3
- Naphthalene degradation: 2, 2
- Sesquiterpenoid and triterpenoid biosynthesis: 2, 2
- Glycosaminoglycan degradation: 2, 1
- Benzoxazinoid biosynthesis: 1, 3
- Tetracycline biosynthesis: 1, 8
- Aflatoxin biosynthesis: 1, 8
- Chlorocyclohexane and chlorobenzene degradation: 1, 1
- Zeatin biosynthesis: 1, 1
- Penicillin and cephalosporin biosynthesis: 1, 3
- Biosynthesis of ansamycins: 1, 1
- Ethylbenzene degradation: 1, 1
- Bisphenol degradation: 1, 1
- Toluene degradation: 1, 1
- Biosynthesis of vancomycin group antibiotics: 1, 1
- Atrazine degradation: 1, 1
- Polycyclic aromatic hydrocarbon degradation: 1, 0
- Linoleic acid metabolism: 1, 1
- Biosynthesis of siderophore group nonribosomal peptides: 1, 0

Biomass reaction BIOMASS_REACTION: glycine + L-tyrosine zwitterion + L-aspartate(1-) + L-lysinium(1+) + L-threonine zwitterion + L-isoleucine zwitterion + L-leucine zwitterion + L-valine zwitterion + L-argininium(1+) + L-asparagine zwitterion + glutamate(1-) + L-glutamine zwitterion + L-proline + L-histidine zwitterion + L-alanine zwitterion + L-serine + L-cysteine zwitterion + L-methionine zwitterion + L-phenylalanine + L-tryptophan zwitterion + AMP + GMP(3-) + CMP + UMP(2-) + dAMP + dGMP(2-) + dCMP(2-) + dTMP + glycogen + ATP => ADP + phosphate + biomass